Gut microbiome atlas model msp_1263c: Pyrimidine metabolism
Organism: Prevotella sp. UBA641 (metagenomic species pangenome msp_1263c)
56 reactions.
The model file names no subsystems; reactions are grouped by the subsystem or pathway that their identifiers have in BiGG, VMH, KEGG or MetaCyc, so a group may be only a fragment of its pathway.

- ATP + 2'-Deoxy-5-hydroxymethylcytidine-5'-diphosphate <-> ADP + 2'-Deoxy-5-hydroxymethylcytidine-5'-triphosphate in the cytosol. rxn00107 (EC 2.7.4.6), no gene assigned.
- ATP + UDP <-> ADP + UTP in the cytosol. ATP:nucleoside-diphosphate phosphatransferase (EC 2.7.4.6), no gene assigned.
- UTP + Cytidine -> UDP + CMP in the cytosol. UTP:cytidine 5'-phosphotransferase (EC 2.7.1.48), no gene assigned.
- ATP + NH3 + UTP <-> ADP + Phosphate + CTP + 2 H+ in the cytosol. UTP:ammonia ligase(ADP-forming) (EC 6.3.4.2), no gene assigned.
- H2O + CTP -> PPi + CMP in the cytosol. CTP pyrophosphohydrolase (EC 3.6.1.8), no gene assigned.
- H2O + CTP + H+ -> NH3 + UTP in the cytosol. CTP aminohydrolase (EC 3.5.4.13), no gene assigned.
- H2O + ATP + L-Glutamine + UTP -> ADP + Phosphate + L-Glutamate + CTP + 2 H+ in the cytosol. UTP:ammonia ligase(ADP-forming) (EC 6.3.4.2), no gene assigned.
- ATP + CDP <-> ADP + CTP in the cytosol. ATP:nucleoside-diphosphate phosphatransferase (EC 2.7.4.6), no gene assigned.
- H2O + UTP -> PPi + UMP in the cytosol. Uridine triphosphate pyrophosphohydrolase (EC 3.6.1.8, 3.6.1.19), no gene assigned.
- ATP + UMP <-> ADP + UDP in the cytosol. ATP:nucleoside-phosphate phosphotransferase (EC 2.7.4.4, 2.7.4.14, 2.7.4.22, 2.7.4.-), no gene assigned.
- H2O + UMP -> Phosphate + H+ + Uridine in the cytosol. Uridine 5'-monophosphate phosphohydrolase (EC 3.1.3.5, 3.1.3.5), no gene assigned.
- ATP + Uridine -> ADP + UMP in the cytosol. ATP:uridine 5'-phosphotransferase (EC 2.7.1.48), no gene assigned.
- H+ + Orotidylic acid <-> CO2 + UMP in the cytosol. Orotidine-5'-phosphate carboxy-lyase (EC 4.1.1.23), no gene assigned.
- UTP + Uridine -> UDP + UMP in the cytosol. UTP:uridine 5'-phosphotransferase (EC 2.7.1.48), no gene assigned.
- GTP + Uridine -> GDP + UMP in the cytosol. GTP:uridine 5'-phosphotransferase (EC 2.7.1.48), no gene assigned.
- ITP + Uridine -> IDP + UMP in the cytosol. ITP:uridine 5'-phosphotransferase (EC 2.7.1.48), no gene assigned.
- Phosphate + H+ + Uridine <-> Uracil + Ribose 1-phosphate in the cytosol. Uridine:orthophosphate ribosyltransferase (EC 2.4.2.2, 2.4.2.3), no gene assigned.
- Uracil + PRPP -> PPi + UMP in the cytosol. UMP:pyrophosphate phosphoribosyltransferase (EC 2.4.2.9), no gene assigned.
- Phosphate + H+ + Deoxyuridine <-> Uracil + deoxyribose-1-phosphate in the cytosol. deoxyuridine:orthophosphate 2-deoxy-D-ribosyltransferase (EC 2.4.2.1, 2.4.2.4, 2.4.2.23, 2.4.2.2), no gene assigned.
- Phosphate + H+ + Thymidine <-> Thymine + deoxyribose-1-phosphate in the cytosol. Thymidine:orthophosphate deoxyribosyltransferase (EC 2.4.2.4), no gene assigned.
- Phosphate + H+ + Cytidine <-> Cytosine + Ribose 1-phosphate in the cytosol. Cytidine:orthophosphate alpha-D-ribosyltransferase (EC 2.4.2.2), no gene assigned.
- H2O + CMP <-> ribose-5-phosphate + Cytosine in the cytosol. Cytidine-5'-monophosphate phosphoribo(deoxyribo)hydrolase (EC 3.2.2.10), no gene assigned.
- H2O + H+ + Cytosine -> NH3 + Uracil in the cytosol. Cytosine aminohydrolase (EC 3.5.4.1), no gene assigned.
- dGTP + Uridine -> UMP + dGDP in the cytosol. dGTP:uridine 5'-phosphotransferase (EC 2.7.1.48), no gene assigned.
- Uridine + dUTP -> UMP + dUDP in the cytosol. dUTP:uridine 5'-phosphotransferase (EC 2.7.1.48), no gene assigned.
- ATP + dUDP <-> ADP + dUTP in the cytosol. ATP:nucleoside-diphosphate phosphatransferase (EC 2.7.4.6), no gene assigned.
- H2O + dUTP -> PPi + dUMP in the cytosol. dUTP nucleotidohydrolase (EC 3.6.1.19, 3.6.1.23), no gene assigned.
- H2O + dUMP -> Phosphate + H+ + Deoxyuridine in the cytosol. 5'-nucleotidase (dUMP) (EC 3.1.3.5, 3.1.3.5), no gene assigned.
- ATP + Deoxyuridine -> ADP + dUMP in the cytosol. ATP:deoxyuridine 5'-phosphotransferase (EC 2.7.1.21), no gene assigned.
- dUTP + Cytidine -> CMP + dUDP in the cytosol. dUTP:cytidine 5'-phosphotransferase (EC 2.7.1.48), no gene assigned.
- UTP + trdrd -> H2O + dUTP + trdox in the cytosol. Ribonucleotide reductase: UTP (EC 1.17.4.2), no gene assigned.
- H2O + UDP-glucose -> Glucose-1-phosphate + UMP in the cytosol. UDPglucose pyrophosphohydrolase (EC 3.6.1.8, 3.6.1.9, 3.6.1.45), no gene assigned.
- H2O + CMP -> Phosphate + H+ + Cytidine in the cytosol. Cytidine-5'-monophosphate phosphohydrolase (EC 3.1.3.5, 3.1.3.5), no gene assigned.
- ATP + Cytidine -> ADP + CMP in the cytosol. ATP:cytidine 5'-phosphotransferase (EC 2.7.1.48), no gene assigned.
- GTP + Cytidine -> GDP + CMP in the cytosol. GTP:cytidine 5'-phosphotransferase (EC 2.7.1.48), no gene assigned.
- ITP + Cytidine -> CMP + IDP in the cytosol. ITP:cytidine 5'-phosphotransferase (EC 2.7.1.48), no gene assigned.
- H2O + H+ + Cytidine -> NH3 + Uridine in the cytosol. Cytidine aminohydrolase (EC 3.5.4.5), no gene assigned.
- dGTP + Cytidine -> CMP + dGDP in the cytosol. dGTP:cytidine 5'-phosphotransferase (EC 2.7.1.48), no gene assigned.
- ATP + CMP <-> ADP + CDP in the cytosol. ATP:CMP phosphotransferase (EC 2.7.4.14), no gene assigned.
- H2O + 2 ATP + L-Glutamine + H2CO3 -> 2 ADP + Phosphate + L-Glutamate + H+ + Carbamoylphosphate in the cytosol. Carbon-dioxide:L-glutamine amido-ligase (ADP-forming, (EC 6.3.5.5), no gene assigned.
- L-Aspartate + Carbamoylphosphate -> Phosphate + 2 H+ + N-Carbamoyl-L-aspartate in the cytosol. Carbamoyl-phosphate:L-aspartate carbamoyltransferase (EC 2.1.3.2), no gene assigned.
- H2O + S-Dihydroorotate <-> H+ + N-Carbamoyl-L-aspartate in the cytosol. (S)-Dihydroorotate amidohydrolase (EC 3.5.2.3), no gene assigned.
- H2O + 2 H+ + 3-Ureidopropanoate -> CO2 + NH3 + beta-Alanine in the cytosol. N-Carbamoyl-beta-alanine amidohydrolase (EC 3.5.1.6), no gene assigned.
- H2O + H+ + 5-Methylcytosine -> NH3 + Thymine in the cytosol. 5-Methylcytosine aminohydrolase (EC 3.5.4.1), no gene assigned.
- NADH + H+ + Orotate -> NAD + S-Dihydroorotate in the cytosol. (S)-Dihydroorotate:(acceptor) oxidoreductase (EC 1.3.1.14, 1.3.99.11, 1.3.3.2), no gene assigned.
- PRPP + Orotate -> PPi + Orotidylic acid in the cytosol. Orotidine-5'-phosphate:pyrophosphate phosphoribosyltransferase (EC 2.4.2.10), no gene assigned.
- ATP + dTMP <-> ADP + dTDP in the cytosol. ATP:dTMP phosphotransferase (EC 2.7.4.12, 2.7.4.9), no gene assigned.
- H2O + H+ + Deoxycytidine -> NH3 + Deoxyuridine in the cytosol. Deoxycytidine aminohydrolase (EC 3.5.4.14, 3.5.4.5), no gene assigned.
- ATP + Pseudouridine -> ADP + Pseudouridine 5'-phosphate in the cytosol. ATP:pseudouridine 5'-phosphotransferase (EC 2.7.1.83), no gene assigned.
- H2O + 2',3'-Cyclic UMP -> 3'-UMP in the cytosol. 2',3'-Cyclic UMP 3'-nucleotidohydrolase (EC 3.1.4.16), no gene assigned.
- H2O + 3'-UMP -> Phosphate + H+ + Uridine in the cytosol. Uridine 3'-monophosphate phosphohydrolase (EC 3.1.3.6), no gene assigned.
- H2O + 2',3'-Cyclic CMP -> 3'-CMP in the cytosol. 2',3'-Cyclic CMP 3'-nucleotidohydrolase (EC 3.1.4.16), no gene assigned.
- H2O + 3'-CMP -> Phosphate + H+ + Cytidine in the cytosol. Cytidine 3'-phosphate phosphohydrolase (EC 3.1.3.6), no gene assigned.
- H2O + 2 H+ + 3-Ureidoisobutyrate -> CO2 + NH3 + 3-Aminoisobutanoate in the cytosol. 3-Ureidoisobutyrate amidohydrolase (EC 3.5.1.6), no gene assigned.
- NADP + trdrd -> NADPH + H+ + trdox in the cytosol. TRDR (EC 1.6.4.5, 1.8.1.9), no gene assigned.
- UDP + trdrd -> H2O + dUDP + trdox in the cytosol. 2'-Deoxyuridine 5'-diphosphate:oxidized-thioredoxin (EC 1.17.4.1), no gene assigned.